Cardiolipin Biosynthesis CL(i-14:0/i-16:0/a-15:0/i-22:0)[rac] (SMP0570103, PW603657)

Organism: Bos taurus
Category: Metabolite Pathway / Metabolic
Propagated by homology from SMP0447349

Summary
Cardiolipin (CL) is an important component of the inner mitochondrial membrane where it constitutes about 20% of the total lipid composition. It is essential for the optimal function of numerous enzymes that are involved in mitochondrial energy metabolism (Wikipedia). Cardiolipin biosynthesis occurs mainly in the mitochondria, but there also exists an alternative synthesis route for CDP-diacylglycerol that takes place in the endoplasmic reticulum. This second route may supplement this pathway. All membrane-localized enzymes are coloured dark green in the image. First, dihydroxyacetone phosphate (or glycerone phosphate) from glycolysis is used by the cytosolic enzyme glycerol-3-phosphate dehydrogenase [NAD(+)] to synthesize sn-glycerol 3-phosphate. Second, the mitochondrial outer membrane enzyme glycerol-3-phosphate acyltransferase esterifies an acyl-group to the sn-1 position of sn-glycerol 3-phosphate to form 1-acyl-sn-glycerol 3-phosphate (lysophosphatidic acid or LPA). Third, the enzyme 1-acyl-sn-glycerol-3-phosphate acyltransferase converts LPA into phosphatidic acid (PA or 1,2-diacyl-sn-glycerol 3-phosphate) by esterifying an acyl-group to the sn-2 position of the glycerol backbone. PA is then transferred to the inner mitochondrial membrane to continue cardiolipin synthesis. Fourth, magnesium-dependent phosphatidate cytidylyltransferase catalyzes the conversion of PA into CDP-diacylglycerol. Fifth, CDP-diacylglycerol--glycerol-3-phosphate 3-phosphatidyltransferase synthesizes phosphatidylglycerophosphate (PGP). Sixth, phosphatidylglycerophosphatase and protein-tyrosine phosphatase dephosphorylates PGP to form phosphatidylglycerol (PG). Last, cardiolipin synthase catalyzes the synthesis of cardiolipin by transferring a phosphatidyl group from a second CDP-diacylglycerol to PG. It requires a divalent metal cation cofactor.

Reactions among these elements
1. Dihydroxyacetone phosphate + NADH => Glycerol 3-phosphate + NAD; enzyme: Glycerol-3-phosphate dehydrogenase [NAD(+)], cytoplasmic (GPD1)
2. Isotetradecanoyl-CoA + Glycerol 3-phosphate => Coenzyme A + LysoPA(i-14:0/0:0); enzyme: Glycerol-3-phosphate acyltransferase
3. LysoPA(i-14:0/0:0) + Isohexadecanoyl-CoA => PA(i-14:0/i-16:0) + Coenzyme A; enzyme: 1-Acyl-sn-glycerol-3-phosphate acyltransferase epsilon
4. Cytidine triphosphate + PA(i-14:0/i-16:0) => Pyrophosphate + CDP-DG(i-14:0/i-16:0); enzyme: Phosphatidate cytidylyltransferase 2
5. CDP-DG(i-14:0/i-16:0) + Glycerol 3-phosphate => PGP(i-14:0/i-16:0) + Cytidine monophosphate; enzyme: CDP-diacylglycerol--glycerol-3-phosphate 3-phosphatidyltransferase, mitochondrial

Proteins
Glycerol-3-phosphate dehydrogenase [NAD(+)], cytoplasmic (GPD1, Q5EA88); Glycerol-3-phosphate dehydrogenase [NAD(+)], cytoplasmic (GPD1, Q2HJE6); Phosphatidate cytidylyltransferase 2 (CDS2, A0JNC1); CDP-diacylglycerol--glycerol-3-phosphate 3-phosphatidyltransferase, mitochondrial (PGS1, Q2KJ28); Glycerol-3-phosphate acyltransferase; 1-Acyl-sn-glycerol-3-phosphate acyltransferase epsilon; Phosphatidylglycerophosphatase and protein-tyrosine phosphatase 1; Cardiolipin synthase

Genes in the diagram
GPAM, AGPAT4, PTPMT1, CRLS1

Metabolites
CDP-DG(a-15:0/i-22:0); CDP-DG(i-14:0/i-16:0); Coenzyme A; Cytidine monophosphate; Cytidine triphosphate; Dihydroxyacetone phosphate; Glycerol 3-phosphate; Hydrogen Ion; Isohexadecanoyl-CoA; Isotetradecanoyl-CoA; LysoPA(i-14:0/0:0); NAD; NADH; PA(i-14:0/i-16:0); PG(16:0/16:0); PGP(i-14:0/i-16:0); Phosphate; Pyrophosphate; Water

References
PMID 16305752, PMID 16276094, PMID 19393038